Cardiolipin Biosynthesis CL(a-13:0/i-15:0/i-22:0/a-17:0) (SMP0046512, PW047418)

Organism: Homo sapiens
Category: Disease

Steps
1. NADH + Dihydroxyacetone phosphate + Hydrogen Ion => NAD + Glycerol 3-phosphate; enzyme: Glycerol-3-phosphate dehydrogenase [NAD(+)], cytoplasmic (GPD1)
2. Anteisotridecanoyl-CoA + Glycerol 3-phosphate => Coenzyme A + LPA(a-13:0/0:0); enzyme: Glycerol-3-phosphate acyltransferase 1, mitochondrial (GPAM)
3. Isopentadecanoyl-CoA + LPA(a-13:0/0:0) => Coenzyme A + PA(a-13:0/i-15:0); enzyme: 1-acyl-sn-glycerol-3-phosphate acyltransferase epsilon (AGPAT5)
4. Cytidine triphosphate + PA(a-13:0/i-15:0) => CDP-DG(a-13:0/i-15:0) + Pyrophosphate; enzyme: Phosphatidate cytidylyltransferase 2 (CDS2); EC 2.7.7.41
5. CDP-DG(a-13:0/i-15:0) + Glycerol 3-phosphate => Cytidine monophosphate + PGP(a-13:0/i-15:0); enzyme: CDP-diacylglycerol--glycerol-3-phosphate 3-phosphatidyltransferase, mitochondrial (PGS1); EC 2.7.8.5
6. Water + PGP(a-13:0/i-15:0) => PG(a-13:0/i-15:0) + Phosphate; enzyme: Phosphatidylglycerophosphatase and protein-tyrosine phosphatase 1 (PTPMT1)
7. CDP-DG(i-22:0/a-17:0) + PG(a-13:0/i-15:0) => Cytidine monophosphate + CL(a-13:0/i-15:0/i-22:0/a-17:0); enzyme: Cardiolipin synthase (CRLS1)

Linked pathways
Glycolysis via Dihydroxyacetone phosphate

Proteins
Phosphatidate cytidylyltransferase 2 (CDS2, O95674); Cardiolipin synthase (CRLS1, Q9UJA2); CDP-diacylglycerol--glycerol-3-phosphate 3-phosphatidyltransferase, mitochondrial (PGS1, Q32NB8); Glycerol-3-phosphate acyltransferase 1, mitochondrial (GPAM, Q9HCL2); Glycerol-3-phosphate dehydrogenase [NAD(+)], cytoplasmic (GPD1, P21695); Phosphatidylglycerophosphatase and protein-tyrosine phosphatase 1 (PTPMT1, Q8WUK0); 1-acyl-sn-glycerol-3-phosphate acyltransferase epsilon (AGPAT5, Q9NUQ2)

Metabolites
Anteisotridecanoyl-CoA; CDP-DG(a-13:0/i-15:0); CDP-DG(i-22:0/a-17:0); CL(a-13:0/i-15:0/i-22:0/a-17:0); Coenzyme A; Cytidine monophosphate; Cytidine triphosphate; Dihydroxyacetone phosphate; Glycerol 3-phosphate; Hydrogen Ion; Isopentadecanoyl-CoA; LPA(a-13:0/0:0); NAD; NADH; PA(a-13:0/i-15:0); PG(a-13:0/i-15:0); PGP(a-13:0/i-15:0); Phosphate; Pyrophosphate; Water

Description
Cardiolipin (CL) is an important component of the inner mitochondrial membrane where it constitutes about 20% of the total lipid composition. It is essential for the optimal function of numerous enzymes that are involved in mitochondrial energy metabolism. (Wikipedia) Cardiolipin biosynthesis occurs mainly in the mitochondria, but there also exists an alternative synthesis route for CDP-diacylglycerol that takes place in the endoplasmic reticulum. This second route may supplement this pathway. All membrane-localized enzymes are coloured dark green in the image. First, dihydroxyacetone phosphate (or glycerone phosphate) from glycolysis is used by the cytosolic enzyme glycerol-3-phosphate dehydrogenase [NAD(+)] to synthesize sn-glycerol 3-phosphate. Second, the mitochondrial outer membrane enzyme glycerol-3-phosphate acyltransferase esterifies an acyl-group to the sn-1 position of sn-glycerol 3-phosphate to form 1-acyl-sn-glycerol 3-phosphate (lysophosphatidic acid or LPA). Third, the enzyme 1-acyl-sn-glycerol-3-phosphate acyltransferase converts LPA into phosphatidic acid (PA or 1,2-diacyl-sn-glycerol 3-phosphate) by esterifying an acyl-group to the sn-2 position of the glycerol backbone. PA is then transferred to the inner mitochondrial membrane to continue cardiolipin synthesis. Fourth, magnesium-dependent phosphatidate cytidylyltransferase catalyzes the conversion of PA into CDP-diacylglycerol. Fifth, CDP-diacylglycerol--glycerol-3-phosphate 3-phosphatidyltransferase synthesizes phosphatidylglycerophosphate (PGP). Sixth, phosphatidylglycerophosphatase and protein-tyrosine phosphatase dephosphorylates PGP to form phosphatidylglycerol (PG). Last, cardiolipin synthase catalyzes the synthesis of cardiolipin by transferring a phosphatidyl group from a second CDP-diacylglycerol to PG. It requires a divalent metal cation cofactor. Newly synthesized cardiolipins undergo remodeling, a process carried out by the enzyme tafazzin. A mutated tafazzin gene disrupts this post-synthetic remodeling and causes Barth syndrome (BTHS), an X-linked human disease (PMID: 16973164). BTHS patients seem to lack acyl specificity and consequently, many potential cardiolipin species can exist (PMID: 16226238).

References
PMID 16678169, PMID 21173190, PMID 22409430, PMID 18238778, PMID 16460752, PMID 24549054, PMID 7772607, PMID 14702039, PMID 17974005